AGORA2 Blautia torques ERR1204037: Glutathione metabolism
Organism: Blautia torques ERR1204037
4 reactions and 3 genes.

reaction | equation | compartment | EC | gene rule | PMID
AMPTASECG: Alanyl Aminopeptidase (Cys-Gly) | L-cysteinylglycine + Water → L-cysteine + Glycine | cytosol | 3.4.11.1, 3.4.11.2, 3.4.11.23, 3.4.13.-, 3.4.13.18 | ERR1204037.contigs.RAST.CDS.1102 or ERR1204037.contigs.RAST.CDS.128 or ERR1204037.contigs.RAST.CDS.1281 | -
GLUCYS: Gamma-Glutamylcysteine Synthetase | ATP + L-cysteine + L-glutamate → ADP + gamma-L-Glutamyl-L-cysteine + proton + hydrogenphosphate | cytosol | 6.3.2.2 | - | -
GTHS: Glutathione Synthetase | ATP + gamma-L-Glutamyl-L-cysteine + Glycine → ADP + Reduced glutathione + proton + hydrogenphosphate | cytosol | 6.3.2.3 | - | -
GGTA: Gamma-glutamyltransferase | L-cysteinylglycine + L-glutamate → Reduced glutathione + Water | cytosol | 2.3.2.2 | - | -

Genes: ERR1204037.contigs.RAST.CDS.1102, ERR1204037.contigs.RAST.CDS.128, ERR1204037.contigs.RAST.CDS.1281